One subsystem of Lactobacillus parabuchneri strain FAM23164 (Tjmoutinho/Lactobacillus), a genome-scale metabolic model of Lentilactobacillus parabuchneri: 6 reactions and 1 gene.
The model file names no subsystems; reactions are grouped by the subsystem or pathway that their identifiers have in BiGG, VMH, KEGG or MetaCyc, so a group may be only a fragment of its pathway.

- 4-Coumaroyl-CoA + Pelargonin ⇌ CoA + Pelargonidin 3-O-beta-D-glucoside 5-O-(6-coumaroyl-beta-D-glucoside) in the cytosol. hydroxycinnamoyl-CoA:anthocyanidin 3,5-diglucoside 5-O-glucoside-6'''-O-hydroxycinnamoyltransferase (EC 2.3.1.153), encoded by 152331_._30_._peg_._1774.
- Caffeoyl-CoA + Cyanin ⇌ CoA + Cyanidin 3-glucoside 5-caffeoylglucoside in the cytosol. hydroxycinnamoyl-CoA:anthocyanidin 3,5-diglucoside 5-O-glucoside-6'''-O-hydroxycinnamoyltransferase (EC 2.3.1.153), encoded by 152331_._30_._peg_._1774.
- Caffeoyl-CoA + Delphin ⇌ CoA + Delphinidin 3-glucoside 5-caffoyl-glucoside in the cytosol. hydroxycinnamoyl-CoA:anthocyanidin 3,5-diglucoside 5-O-glucoside-6'''-O-hydroxycinnamoyltransferase (EC 2.3.1.153), encoded by 152331_._30_._peg_._1774.
- 4-Coumaroyl-CoA + Delphin ⇌ CoA + Delphinidin 3-O-beta-D-glucoside 5-O-(6-coumaroyl-beta-D-glucoside) in the cytosol. hydroxycinnamoyl-CoA:anthocyanidin 3,5-diglucoside 5-O-glucoside-6'''-O-hydroxycinnamoyltransferase (EC 2.3.1.153), encoded by 152331_._30_._peg_._1774.
- Caffeoyl-CoA + Pelargonin ⇌ CoA + Pelargonidin 3-glucoside 5-caffeoylglucoside in the cytosol. hydroxycinnamoyl-CoA:anthocyanidin 3,5-diglucoside 5-O-glucoside-6'''-O-hydroxycinnamoyltransferase (EC 2.3.1.153), encoded by 152331_._30_._peg_._1774.
- 4-Coumaroyl-CoA + Cyanin ⇌ CoA + Cyanidin 3-O-beta-D-glucoside 5-O-(6-coumaroyl-beta-D-glucoside) in the cytosol. hydroxycinnamoyl-CoA:anthocyanidin 3,5-diglucoside 5-O-glucoside-6'''-O-hydroxycinnamoyltransferase (EC 2.3.1.153), encoded by 152331_._30_._peg_._1774.

Subsystem: Anthocyanin biosynthesis